33038.0 (lanl/friendlyNets): Reactions with no subsystem (part 1 of 2)
Organism: Mediterraneibacter gnavus
257 reactions and 200 genes.

reaction | equation | compartment | EC | gene rule | PMID
rxn13783_c0: DNA replication | → DNA replication | cytosol | - | QRT31388.1 or QRT31320.1 or QRT30453.1 or (QRT30914.1 and QRT30299.1 and (QRT30074.1 or QRT29088.1 or QRT31113.1 or QRT28955.1) and (QRT29996.1 or QRT31826.1) and (QRT29893.1 or QRT30581.1) and QRT29074.1 and QRT30303.1 and QRT30141.1 and QRT29514.1 and QRT31269.1 and QRT30304.1 and QRT31757.1 and QRT30300.1 and (QRT31685.1 or QRT31550.1) and QRT30321.1 and QRT30128.1) | -
bio1: biomass | 0.00719528 Siroheme + 0.0251172 Phosphatidylglycerol dioctadecanoyl + 0.00309563 Stearoyllipoteichoic acid (n=24), linked, unsubstituted + 0.00719528 Sulfate + 0.00309563 Stearoyllipoteichoic acid (n=24), linked, glucose substituted + 0.00719528 Heme + 0.0251172 Stearoylcardiolipin (B. subtilis) + 0.00309563 Stearoyllipoteichoic acid (n=24), linked, N-acetyl-D-glucosamine + 0.00309563 tcam + 0.00719528 Ca2+ + 0.00309563 Stearoyllipoteichoic acid (n=24), linked, D-alanine substituted + 0.0116907 dGTP + 0.00719528 S-Adenosyl-L-methionine + 0.409331 Glycine + 0.176189 L-Phenylalanine + RNA transcription + Protein biosynthesis + 0.161028 L-Proline + 0.00719528 Calomide + 0.00719528 Mn2+ + 0.00719528 Tetrahydrofolate + 0.00719528 FAD + 0.0544956 L-Tryptophan + 0.0151845 TTP + 0.0424026 GTP + 0.00309563 glycerol teichoic acid (n=45), linked, unsubstituted + 0.11104 L-Tyrosine + 0.186842 L-Threonine + 0.267561 L-Alanine + 0.0261242 CTP + 0.261005 L-Glutamine + 0.0251172 phosphatidylethanolamine dioctadecanoyl + 41.2914 ATP + 0.00719528 NADP + 0.056954 L-Cysteine + 0.00719528 Fe2+ + 0.00719528 BIOT + 0.193398 L-Arginine + 0.00719528 Putrescine + 0.34746 L-Leucine + 0.00719528 UDP-N-acetylglucosamine + 0.00719528 CoA + 0.00719528 ACP + 0.00719528 Spermidine + 0.148326 L-Aspartate + 0.00719528 TPP + 0.00309563 glycerol teichoic acid (n=45), linked, D-ala substituted + 0.00719528 Mg + 0.00309563 Bactoprenyl diphosphate + 0.00719528 NAD + DNA replication + 0.261005 L-Glutamate + 0.00309563 Peptidoglycan polymer (n subunits) + 0.0151845 dATP + 0.00719528 FMN + 0.00719528 K+ + 0.216753 L-Serine + 0.00719528 GSH + 0.00719528 Zn2+ + 0.00719528 Menaquinone 8 + 0.307716 L-Valine + 0.148326 L-Asparagine + 41.257 H+ + 0.0819482 L-Histidine + 0.113498 L-Methionine + 0.00719528 Cl- + 0.0116907 dCTP + 0.00719528 Riboflavin + 0.270429 L-Isoleucine + 0.0282247 UTP + 0.00719528 5-Methyltetrahydrofolate + 0.00719528 fe3 + 0.323695 L-Lysine + 0.00719528 10-Formyltetrahydrofolate + 0.00309563 glycerol teichoic acid (n=45), linked, glucose substituted + 0.00719528 Ubiquinone-8 + 0.00719528 Co2+ + 0.00719528 Cu2+ + 0.00719528 Pyridoxal phosphate + 0.00719528 2-Demethylmenaquinone 8 → 0.00719528 apo-ACP + Biomass + 0.00719528 Cobinamide + 41.2498 Phosphate + 0.00719528 Dimethylbenzimidazole + 41.257 ADP + 0.0123825 Peptidoglycan polymer (n-1 subunits) + 45.354 H2O + 0.184897 PPi | cytosol | - | - | -
rxn10195_c0: Teichoic acid (glucose substituted) export | Prenol-45n teichoic acid-glucose substituted + Peptidoglycan polymer (n-1 subunits) ⇌ glycerol teichoic acid (n=45), linked, glucose substituted + H+ + Undecaprenylphosphate | cytosol | 3.6.3.40 | QRT31705.1 or QRT31217.1 | -
rxn10194_c0: Teichoic acid (unsubstituted) export | Prenol-45n teichoic acid + Peptidoglycan polymer (n-1 subunits) ⇌ glycerol teichoic acid (n=45), linked, unsubstituted + H+ + Undecaprenylphosphate | cytosol | 3.6.3.40 | QRT31705.1 or QRT31217.1 | -
rxn10196_c0: Teichoic acid (D-alanine substituted) export | Prenol-45n teichoic acid-alanine substituted + Peptidoglycan polymer (n-1 subunits) ⇌ glycerol teichoic acid (n=45), linked, D-ala substituted + H+ + Undecaprenylphosphate | cytosol | 3.6.3.40 | QRT31705.1 or QRT31217.1 | -
rxn10199_c0: Peptidoglycan subunit synthesis | Undecaprenyl-diphospho-N-acetylmuramoyl--N-acetylglucosamine-L-ala-D-glu-meso-2-6-diaminopimeloyl-D-ala-D-ala + Peptidoglycan polymer (n-1 subunits) ⇌ Bactoprenyl diphosphate + Peptidoglycan polymer (n subunits) | cytosol | - | QRT31108.1 or QRT31378.1 | -
rxn12637_c0: aminopeptidase | gly-asp-L + H2O ⇌ Glycine + L-Aspartate | cytosol | 3.4.13.18 | QRT30130.1 or QRT30083.1 | -
rxn12846_c0: Gly-Phe aminopeptidase | Gly-Phe + H2O ⇌ L-Phenylalanine + Glycine | cytosol | 3.4.11.2 | QRT30130.1 or QRT30083.1 | -
rxn12641_c0: aminopeptidase | H2O + L-alanylglycine ⇌ L-Alanine + Glycine | cytosol | 3.4.13.18 | QRT30130.1 or QRT30083.1 | -
rxn12847_c0: Gly-Try aminopeptidase | Gly-Tyr + H2O ⇌ L-Tyrosine + Glycine | cytosol | 3.4.11.2 | QRT30130.1 or QRT30083.1 | -
rxn12646_c0: aminopeptidase | Gly-Gln + H2O ⇌ Glycine + L-Glutamine | cytosol | 3.4.13.18 | QRT30130.1 or QRT30083.1 | -
rxn12844_c0: Gly-Cys aminopeptidase | Gly-Cys + H2O ⇌ Glycine + L-Cysteine | cytosol | 3.4.11.2 | QRT30130.1 or QRT30083.1 | -
rxn12634_c0: methionyl aminopeptidase | gly-glu-L + H2O ⇌ L-Glutamate + Glycine | cytosol | - | QRT30130.1 or QRT30083.1 | -
rxn01210_c0: 10-Formyltetrahydrofolate:L-glutamate ligase (ADP-forming) | 10-Formyltetrahydrofolate + ATP + L-Glutamate → 10-Formyl-THF-L-glutamate + ADP + Phosphate + H+ | cytosol | 6.3.2.12, 6.3.2.17 | QRT30852.1 and QRT30852.1 | -
rxn12640_c0: methionyl aminopeptidase | H2O + ala-L-glu-L ⇌ L-Glutamate + L-Alanine | cytosol | - | QRT30130.1 or QRT30083.1 | -
rxn12644_c0: methionyl aminopeptidase | H2O + ala-L-Thr-L ⇌ L-Threonine + L-Alanine | cytosol | - | QRT30130.1 or QRT30083.1 | -
rxn12639_c0: aminopeptidase | Ala-Gln + H2O ⇌ L-Alanine + L-Glutamine | cytosol | 3.4.13.18 | QRT30130.1 or QRT30083.1 | -
rxn12633_c0: aminopeptidase | H2O + ala-L-asp-L ⇌ L-Alanine + L-Aspartate | cytosol | 3.4.13.18 | QRT30130.1 or QRT30083.1 | -
rxn12642_c0: aminopeptidase | Ala-His + H2O ⇌ L-Alanine + L-Histidine | cytosol | 3.4.13.18 | QRT30130.1 or QRT30083.1 | -
rxn12636_c0: methionyl aminopeptidase | met-L-ala-L + H2O + H+ ⇌ L-Alanine + L-Methionine | cytosol | - | QRT30130.1 or QRT30083.1 | -
rxn12635_c0: aminopeptidase | H2O + Gly-Met ⇌ Glycine + L-Methionine | cytosol | 3.4.13.18 | QRT30130.1 or QRT30083.1 | -
rxn12845_c0: Gly-Leu aminopeptidase | Gly-Leu + H2O ⇌ Glycine + L-Leucine | cytosol | 3.4.11.2 | QRT30130.1 or QRT30083.1 | -
rxn12645_c0: methionyl aminopeptidase | H2O + gly-asn-L ⇌ Glycine + L-Asparagine | cytosol | - | QRT30130.1 or QRT30083.1 | -
rxn08807_c0: Lysophospholipase L1 (2-acylglycerophosphoethanolamine, n-C16:1) (periplasm) | 1-Acyl-sn-glycero-3-phosphoethanolamine hexadec-9-enoyl + H2O ⇌ Glycerophosphoethanolamine + hexadecenoate + H+ | cytosol | 3.1.1.5 | QRT30208.1 | -
rxn08838_c0: Lysophospholipase L2 (2-acylglycerophosphoethanolamine, n-C12:0) | 2-Acyl-sn-glycero-3-phosphoethanolamine dodecanoyl + H2O ⇌ H+ + Glycerophosphoethanolamine + ddca | cytosol | 3.1.1.5 | QRT30208.1 | -
rxn08809_c0: Lysophospholipase L1 (2-acylglycerophosphoethanolamine, n-C18:1) (periplasm) | L-2-Lysophosphatidylethanolamine + H2O ⇌ H+ + Glycerophosphoethanolamine + octadecenoate | cytosol | 3.1.1.5 | QRT30208.1 | -
rxn08841_c0: Lysophospholipase L2 (2-acylglycerophosphoethanolamine, n-C16:0) | 2-Acyl-sn-glycero-3-phosphoethanolamine (n-C16:0) + H2O ⇌ Palmitate + H+ + Glycerophosphoethanolamine | cytosol | 3.1.1.5 | QRT30208.1 | -
rxn08799_c0: Lysophospholipase L1 (2-acylglycerophosphotidate, n-C16:0) (periplasm) | 1-hexadecanoyl-sn-glycerol 3-phosphate + H2O ⇌ 2 H+ + Glycerol-3-phosphate + Palmitate | cytosol | 3.1.1.5 | QRT30208.1 | -
rxn10262_c0: isopentadecanoyl-CDPdiacylglycerol:sn-glycerol-3-phosphate 3-phosphatidyltransferase | Glycerol-3-phosphate + CDP-1,2-diisopentadecanoylglycerol ⇌ Diisopentadecanoylphosphatidylglycerophosphate + CMP | cytosol | 2.7.8.5 | QRT31580.1 or QRT31648.1 | -
rxn08817_c0: Lysophospholipase L2 (2-acylglycerophosphotidate, n-C12:0) | 2-dodecanoyl-sn-glycerol 3-phosphate + H2O ⇌ ddca + 2 H+ + Glycerol-3-phosphate | cytosol | 3.1.1.5 | QRT30208.1 | -
rxn08796_c0: Lysophospholipase L1 (2-acylglycerophosphotidate, n-C12:0) (periplasm) | 1-dodecanoyl-sn-glycerol 3-phosphate + H2O ⇌ H+ + Glycerol-3-phosphate + ddca | cytosol | 3.1.1.5 | QRT30208.1 | -
rxn08823_c0: Lysophospholipase L2 (2-acylglycerophosphotidate, n-C18:1) | 2-octadec-11-enoyl-sn-glycerol 3-phosphate + H2O ⇌ octadecenoate + 2 H+ + Glycerol-3-phosphate | cytosol | 3.1.1.5 | QRT30208.1 | -
rxn08802_c0: Lysophospholipase L1 (2-acylglycerophosphotidate, n-C18:1) (periplasm) | 1-octadec-11-enoyl-sn-glycerol 3-phosphate + H2O ⇌ 2 H+ + Glycerol-3-phosphate + octadecenoate | cytosol | 3.1.1.5 | QRT30208.1 | -
rxn10263_c0: anteisopentadecanoyl-CDPdiacylglycerol:sn-glycerol-3-phosphate 3-phosphatidyltransferase | Glycerol-3-phosphate + CDP-1,2-dianteisopentadecanoylglycerol ⇌ Dianteisopentadecanoylphosphatidylglycerophosphate + CMP | cytosol | 2.7.8.5 | QRT31580.1 or QRT31648.1 | -
rxn09111_c0: Phosphatidylglycerol synthase (n-C16:0) | CDP-1,2-dihexadecanoylglycerol + Glycerol-3-phosphate ⇌ Phosphatidylglycerophosphate dihexadecanoyl + CMP | cytosol | 2.7.8.5 | QRT31580.1 or QRT31648.1 | -
rxn09114_c0: Phosphatidylglycerol synthase (n-C18:1) | CDP-1,2-dioctadec-11-enoylglycerol + Glycerol-3-phosphate ⇌ Phosphatidylglycerophosphate dioctadec-11-enoyl + CMP | cytosol | 2.7.8.5 | QRT31580.1 or QRT31648.1 | -
rxn08822_c0: Lysophospholipase L2 (2-acylglycerophosphotidate, n-C18:0) | 2-octadecanoyl-sn-glycerol 3-phosphate + H2O ⇌ ocdca + 2 H+ + Glycerol-3-phosphate | cytosol | 3.1.1.5 | QRT30208.1 | -
rxn08801_c0: Lysophospholipase L1 (2-acylglycerophosphotidate, n-C18:0) (periplasm) | 1-octadecanoyl-sn-glycerol 3-phosphate + H2O ⇌ H+ + Glycerol-3-phosphate + ocdca | cytosol | 3.1.1.5 | QRT30208.1 | -
rxn10264_c0: isohexadecanoyl-CDPdiacylglycerol:sn-glycerol-3-phosphate 3-phosphatidyltransferase | Glycerol-3-phosphate + CDP-1,2-diisohexadecanoylglycerol ⇌ Diisohexadecanoylphosphatidylglycerophosphate + CMP | cytosol | 2.7.8.5 | QRT31580.1 or QRT31648.1 | -
rxn08821_c0: Lysophospholipase L2 (2-acylglycerophosphotidate, n-C16:1) | 2-hexadec-9-enoyl-sn-glycerol 3-phosphate + H2O ⇌ 2 H+ + Glycerol-3-phosphate + hexadecenoate | cytosol | 3.1.1.5 | QRT30208.1 | -
rxn08546_c0: glycerol-3-phosphate acyltransferase (C12:0) | Glycerol-3-phosphate + Dodecanoyl-ACP → ACP + 1-dodecanoyl-sn-glycerol 3-phosphate | cytosol | 2.3.1.15 | QRT29831.1 or QRT31548.1 | -
rxn08017_c0: acyl-[acyl-carrier-protein] synthetase  (n-C16:1) | ATP + ACP + hexadecenoate → Hexadecenoyl-ACP + PPi + AMP + 2 H+ | cytosol | 6.2.1.20 | QRT29831.1 or QRT31548.1 | -
rxn08020_c0: laurate-[acyl-carrier-protein] ligase | ATP + ddca + ACP → PPi + AMP + H+ + Dodecanoyl-ACP | cytosol | 6.2.1.20 | QRT29831.1 or QRT31548.1 | -
rxn08015_c0: acyl-[acyl-carrier-protein] synthetase  (n-C14:1) | ATP + ACP + tetradecenoate → PPi + AMP + 2 H+ + Tetradecenoyl-ACP | cytosol | 6.2.1.20 | QRT29831.1 or QRT31548.1 | -
rxn08548_c0: glycerol-3-phosphate acyltransferase (C14:1) | Tetradecenoyl-ACP + 2 H+ + Glycerol-3-phosphate → ACP + 1-tetradec-7-enoyl-sn-glycerol 3-phosphate | cytosol | 2.3.1.15 | QRT29831.1 or QRT31548.1 | -
rxn08798_c0: Lysophospholipase L1 (2-acylglycerophosphotidate, n-C14:1) (periplasm) | 1-tetradec-7-enoyl-sn-glycerol 3-phosphate + H2O → tetradecenoate + 2 H+ + Glycerol-3-phosphate | cytosol | 3.1.1.5 | QRT30208.1 | -
rxn09113_c0: Phosphatidylglycerol synthase (n-C18:0) | Glycerol-3-phosphate + CDP-1,2-dioctadecanoylglycerol ⇌ Phosphatidylglycerophosphate dioctadecanoyl + CMP | cytosol | 2.7.8.5 | QRT31580.1 or QRT31648.1 | -
rxn09106_c0: phosphatidylglycerol phosphate phosphatase (n-C18:0) | H2O + Phosphatidylglycerophosphate dioctadecanoyl → Phosphate + H+ + Phosphatidylglycerol dioctadecanoyl | cytosol | 3.1.3.27 | - | -
rxn10336_c0: stearoyl-cardiolipin synthase | 2 Phosphatidylglycerol dioctadecanoyl → Glycerol + Stearoylcardiolipin (B. subtilis) | cytosol | - | - | -
rxn08820_c0: Lysophospholipase L2 (2-acylglycerophosphotidate, n-C16:0) | 2-hexadecanoyl-sn-glycerol 3-phosphate + H2O ⇌ 2 H+ + Glycerol-3-phosphate + Palmitate | cytosol | 3.1.1.5 | QRT30208.1 | -
rxn09110_c0: Phosphatidylglycerol synthase (n-C14:1) | Glycerol-3-phosphate + CDP-1,2-ditetradec-7-enoylglycerol ⇌ Phosphatidylglycerophosphate ditetradec-7-enoyl + CMP | cytosol | 2.7.8.5 | QRT31580.1 or QRT31648.1 | -
rxn08818_c0: Lysophospholipase L2 (2-acylglycerophosphotidate, n-C14:0) | 2-tetradecanoyl-sn-glycerol 3-phosphate + H2O ⇌ 2 H+ + Glycerol-3-phosphate + Myristic acid | cytosol | 3.1.1.5 | QRT30208.1 | -
rxn08668_c0: Glycerophosphodiester phosphodiesterase (Glycerophosphoserine) | Glycerophosphoserine + H2O ⇌ L-Serine + H+ + Glycerol-3-phosphate | cytosol | 3.1.4.46 | QRT29738.1 | -
rxn10231_c0: isohexadecanoyl-CDPdiacylglycerol-serine O-phosphatidyltransferase | CDP-1,2-diisohexadecanoylglycerol + L-Serine → Diisohexadecanoylphosphatidylserine + CMP + 2 H+ | cytosol | 2.7.8.8 | QRT29177.1 | -
rxn10237_c0: isohexadecanoyl-phosphatidylserine decarboxylase | 2 H+ + Diisohexadecanoylphosphatidylserine → Diisohexadecanoylphosphatidylethanolamine + CO2 | cytosol | 4.1.1.65 | QRT29176.1 | -
rxn10228_c0: isotetradecanoyl-CDPdiacylglycerol-serine O-phosphatidyltransferase | CDP-1,2-diisotetradecanoylglycerol + L-Serine → Diisotetradecanoylphosphatidylserine + CMP + 2 H+ | cytosol | 2.7.8.8 | QRT29177.1 | -
rxn10234_c0: isotetradecanoyl-phosphatidylserine decarboxylase | 2 H+ + Diisotetradecanoylphosphatidylserine → Diisotetradecanoylphosphatidylethanolamine + CO2 | cytosol | 4.1.1.65 | QRT29176.1 | -
rxn09206_c0: Phosphatidylserine syntase (n-C14:0) | CDP-1,2-ditetradecanoylglycerol + L-Serine → phosphatidylserine ditetradecanoyl + CMP + 2 H+ | cytosol | 2.7.8.8 | QRT29177.1 | -
rxn09198_c0: Phosphatidylserine decarboxylase (n-C14:0) | 2 H+ + phosphatidylserine ditetradecanoyl → phosphatidylethanolamine ditetradecanoyl + CO2 | cytosol | 4.1.1.65 | QRT29176.1 | -
rxn09209_c0: Phosphatidylserine syntase (n-C16:1) | CDP-1,2-dihexadec-9-enoylglycerol + L-Serine → phosphatidylserine dihexadec-9-enoyl + CMP + 2 H+ | cytosol | 2.7.8.8 | QRT29177.1 | -
rxn09201_c0: Phosphatidylserine decarboxylase (n-C16:1) | 2 H+ + phosphatidylserine dihexadec-9-enoyl → phosphatidylethanolamine dihexadec-9enoyl + CO2 | cytosol | 4.1.1.65 | QRT29176.1 | -
rxn10230_c0: anteisopentadecanoyl-CDPdiacylglycerol-serine O-phosphatidyltransferase | CDP-1,2-dianteisopentadecanoylglycerol + L-Serine → Dianteisopentadecanoylphosphatidylserine + CMP + 2 H+ | cytosol | 2.7.8.8 | QRT29177.1 | -
rxn10236_c0: anteisopentadecanoyl-phosphatidylserine decarboxylase | 2 H+ + Dianteisopentadecanoylphosphatidylserine → Dianteisopentadecanoylphosphatidylethanolamine + CO2 | cytosol | 4.1.1.65 | QRT29176.1 | -
rxn10227_c0: anteisoheptadecanoyl-CDPdiacylglycerol-serine O-phosphatidyltransferase | CDP-1,2-dianteisoheptadecanoylglycerol + L-Serine → Dianteisoheptadecanoylphosphatidylserine + CMP + 2 H+ | cytosol | 2.7.8.8 | QRT29177.1 | -
rxn10233_c0: anteisoheptadecanoyl-phosphatidylserine decarboxylase | 2 H+ + Dianteisoheptadecanoylphosphatidylserine → Dianteisoheptadecanoylphosphatidylethanolamine + CO2 | cytosol | 4.1.1.65 | QRT29176.1 | -
rxn09210_c0: Phosphatidylserine syntase (n-C18:0) | L-Serine + CDP-1,2-dioctadecanoylglycerol → CMP + 2 H+ + phosphatidylserine dioctadecanoyl | cytosol | 2.7.8.8 | QRT29177.1 | -
rxn09202_c0: Phosphatidylserine decarboxylase (n-C18:0) | phosphatidylserine dioctadecanoyl + 2 H+ → phosphatidylethanolamine dioctadecanoyl + CO2 | cytosol | 4.1.1.65 | QRT29176.1 | -
rxn09205_c0: Phosphatidylserine syntase (n-C12:0) | L-Serine + CDP-1,2-didodecanoylglycerol → CMP + 2 H+ + phosphatidylserine didodecanoyl | cytosol | 2.7.8.8 | QRT29177.1 | -
rxn09197_c0: Phosphatidylserine decarboxylase (n-C12:0) | phosphatidylserine didodecanoyl + 2 H+ → phosphatidylethanolamine didodecanoyl + CO2 | cytosol | 4.1.1.65 | QRT29176.1 | -
rxn10229_c0: isopentadecanoyl-CDPdiacylglycerol-serine O-phosphatidyltransferase | L-Serine + CDP-1,2-diisopentadecanoylglycerol → CMP + 2 H+ + Diisopentadecanoylphosphatidylserine | cytosol | 2.7.8.8 | QRT29177.1 | -
rxn10235_c0: isopentadecanoyl-phosphatidylserine decarboxylase | Diisopentadecanoylphosphatidylserine + 2 H+ → Diisopentadecanoylphosphatidylethanolamine + CO2 | cytosol | 4.1.1.65 | QRT29176.1 | -
rxn10226_c0: isoheptadecanoyl-CDPdiacylglycerol-serine O-phosphatidyltransferase | CDP-1,2-diisoheptadecanoylglycerol + L-Serine → Diisoheptadecanoylphosphatidylserine + CMP + 2 H+ | cytosol | 2.7.8.8 | QRT29177.1 | -
rxn10232_c0: isoheptadecanoyl-phosphatidylserine decarboxylase | 2 H+ + Diisoheptadecanoylphosphatidylserine → Diisoheptadecanoylphosphatidylethanolamine + CO2 | cytosol | 4.1.1.65 | QRT29176.1 | -
rxn09211_c0: Phosphatidylserine syntase (n-C18:1) | L-Serine + CDP-1,2-dioctadec-11-enoylglycerol → phosphatidylserine dioctadec-11-enoyl + CMP + 2 H+ | cytosol | 2.7.8.8 | QRT29177.1 | -
rxn09203_c0: Phosphatidylserine decarboxylase (n-C18:1) | 2 H+ + phosphatidylserine dioctadec-11-enoyl → phosphatidylethanolamine dioctadec-11-enoyl + CO2 | cytosol | 4.1.1.65 | QRT29176.1 | -
rxn09207_c0: Phosphatidylserine syntase (n-C14:1) | L-Serine + CDP-1,2-ditetradec-7-enoylglycerol → CMP + 2 H+ + phosphatidylserine ditetradec-7-enoyl | cytosol | 2.7.8.8 | QRT29177.1 | -
rxn09199_c0: Phosphatidylserine decarboxylase (n-C14:1) | phosphatidylserine ditetradec-7-enoyl + 2 H+ → phosphatidylethanolamine ditetradec-7-enoyl + CO2 | cytosol | 4.1.1.65 | QRT29176.1 | -
rxn09208_c0: Phosphatidylserine syntase (n-C16:0) | L-Serine + CDP-1,2-dihexadecanoylglycerol → CMP + 2 H+ + phosphatidylserine dihexadecanoyl | cytosol | 2.7.8.8 | QRT29177.1 | -
rxn09200_c0: Phosphatidylserine decarboxylase (n-C16:0) | phosphatidylserine dihexadecanoyl + 2 H+ → phosphatidylethanolamine dihexadecanoyl + CO2 | cytosol | 4.1.1.65 | QRT29176.1 | -
rxn10260_c0: anteisoheptadecanoyl-CDPdiacylglycerol:sn-glycerol-3-phosphate 3-phosphatidyltransferase | Glycerol-3-phosphate + CDP-1,2-dianteisoheptadecanoylglycerol ⇌ Dianteisoheptadecanoylphosphatidylglycerophosphate + CMP | cytosol | 2.7.8.5 | QRT31580.1 or QRT31648.1 | -
rxn09109_c0: Phosphatidylglycerol synthase (n-C14:0) | Glycerol-3-phosphate + CDP-1,2-ditetradecanoylglycerol ⇌ Phosphatidylglycerophosphate ditetradecanoyl + CMP | cytosol | 2.7.8.5 | QRT31580.1 or QRT31648.1 | -
rxn10259_c0: isoheptadecanoyl-CDPdiacylglycerol:sn-glycerol-3-phosphate 3-phosphatidyltransferase | Glycerol-3-phosphate + CDP-1,2-diisoheptadecanoylglycerol ⇌ Diisoheptadecanoylphosphatidylglycerophosphate + CMP | cytosol | 2.7.8.5 | QRT31580.1 or QRT31648.1 | -
rxn08549_c0: glycerol-3-phosphate acyltransferase (C16:0) | Palmitoyl-ACP + 2 H+ + Glycerol-3-phosphate → ACP + 1-hexadecanoyl-sn-glycerol 3-phosphate | cytosol | 2.3.1.15 | QRT29831.1 or QRT31548.1 | -
rxn08800_c0: Lysophospholipase L1 (2-acylglycerophosphotidate, n-C16:1) (periplasm) | 1-hexadec-9-enoyl-sn-glycerol 3-phosphate + H2O ⇌ 2 H+ + Glycerol-3-phosphate + hexadecenoate | cytosol | 3.1.1.5 | QRT30208.1 | -
rxn10261_c0: isotetradecanoyl-CDPdiacylglycerol:sn-glycerol-3-phosphate 3-phosphatidyltransferase | Glycerol-3-phosphate + CDP-1,2-diisotetradecanoylglycerol ⇌ Diisotetradecanoylphosphatidylglycerophosphate + CMP | cytosol | 2.7.8.5 | QRT31580.1 or QRT31648.1 | -
rxn08797_c0: Lysophospholipase L1 (2-acylglycerophosphotidate, n-C14:0) (periplasm) | H2O + 1-tetradecanoyl-sn-glycerol 3-phosphate ⇌ H+ + Glycerol-3-phosphate + Myristic acid | cytosol | 3.1.1.5 | QRT30208.1 | -
rxn09108_c0: Phosphatidylglycerol synthase (n-C12:0) | Glycerol-3-phosphate + CDP-1,2-didodecanoylglycerol ⇌ Phosphatidylglycerophosphate didodecanoyl + CMP | cytosol | 2.7.8.5 | QRT31580.1 or QRT31648.1 | -
rxn09112_c0: Phosphatidylglycerol synthase (n-C16:1) | Glycerol-3-phosphate + CDP-1,2-dihexadec-9-enoylglycerol ⇌ Phosphatidylglycerophosphate dihexadec-9-enoyl + CMP | cytosol | 2.7.8.5 | QRT31580.1 or QRT31648.1 | -
rxn08839_c0: Lysophospholipase L2 (2-acylglycerophosphoethanolamine, n-C14:0) | 2-Acyl-sn-glycero-3-phosphoethanolamine tetradecanoyl + H2O ⇌ Myristic acid + H+ + Glycerophosphoethanolamine | cytosol | 3.1.1.5 | QRT30208.1 | -
rxn08844_c0: Lysophospholipase L2 (2-acylglycerophosphoethanolamine, n-C18:1) | 2-Acyl-sn-glycero-3-phosphoethanolamine octadec-11-enoyl + H2O ⇌ H+ + Glycerophosphoethanolamine + octadecenoate | cytosol | 3.1.1.5 | QRT30208.1 | -
rxn08843_c0: Lysophospholipase L2 (2-acylglycerophosphoethanolamine, n-C18:0) | 2-Acyl-sn-glycero-3-phosphoethanolamine (n-C18:0) + H2O ⇌ H+ + Glycerophosphoethanolamine + ocdca | cytosol | 3.1.1.5 | QRT30208.1 | -
rxn08804_c0: Lysophospholipase L1 (2-acylglycerophosphoethanolamine, n-C14:0) (periplasm) | 1-Acyl-sn-glycero-3-phosphoethanolamine tetradecanoyl + H2O ⇌ H+ + Glycerophosphoethanolamine + Myristic acid | cytosol | 3.1.1.5 | QRT30208.1 | -
rxn08803_c0: Lysophospholipase L1 (2-acylglycerophosphoethanolamine, n-C12:0) (periplasm) | 1-Acyl-sn-glycero-3-phosphoethanolamine dodecanoyl + H2O ⇌ H+ + Glycerophosphoethanolamine + ddca | cytosol | 3.1.1.5 | QRT30208.1 | -
rxn08806_c0: Lysophospholipase L1 (2-acylglycerophosphoethanolamine, n-C16:0) (periplasm) | 1-Acyl-sn-glycero-3-phosphoethanolamine hexadecanoyl + H2O ⇌ H+ + Palmitate + Glycerophosphoethanolamine | cytosol | 3.1.1.5 | QRT30208.1 | -
rxn08813_c0: Lysophospholipase L1 (2-acylglycerophosphoglycerol, n-C16:0) (periplasm) | 1-Acyl-sn-glycero-3-phosphoglycerol hexadecanoyl + H2O ⇌ H+ + Palmitate + Glycerophosphoglycerol | cytosol | 3.1.1.5 | QRT30208.1 | -
rxn08848_c0: Lysophospholipase L2 (2-acylglycerophosphoglycerol, n-C16:0) | 2-Acyl-sn-glycero-3-phosphoglycerol hexadecanoyl + H2O ⇌ H+ + Palmitate + Glycerophosphoglycerol | cytosol | 3.1.1.5 | QRT30208.1 | -
rxn08669_c0: Glycerophosphodiester phosphodiesterase (Glycerophosphoglycerol) | Glycerophosphoglycerol + H2O → Glycerol + H+ + Glycerol-3-phosphate | cytosol | 3.1.4.46 | QRT29738.1 | -
rxn08814_c0: Lysophospholipase L1 (2-acylglycerophosphoglycerol, n-C16:1) (periplasm) | 1-Acyl-sn-glycero-3-phosphoglycerol hexadec-9-enoyl + H2O ⇌ H+ + Glycerophosphoglycerol + hexadecenoate | cytosol | 3.1.1.5 | QRT30208.1 | -
rxn08845_c0: Lysophospholipase L2 (2-acylglycerophosphoglycerol, n-C12:0) | 2-Acyl-sn-glycero-3-phosphoglycerol dodecanoyl + H2O ⇌ H+ + ddca + Glycerophosphoglycerol | cytosol | 3.1.1.5 | QRT30208.1 | -
rxn08810_c0: Lysophospholipase L1 (2-acylglycerophosphoglycerol, n-C12:0) (periplasm) | 1-Acyl-sn-glycero-3-phosphoglycerol dodecanoyl + H2O ⇌ H+ + ddca + Glycerophosphoglycerol | cytosol | 3.1.1.5 | QRT30208.1 | -
rxn08815_c0: Lysophospholipase L1 (2-acylglycerophosphoglycerol, n-C18:0) (periplasm) | 1-Acyl-sn-glycero-3-phosphoglycerol octadecanoyl + H2O ⇌ H+ + ocdca + Glycerophosphoglycerol | cytosol | 3.1.1.5 | QRT30208.1 | -
rxn08850_c0: Lysophospholipase L2 (2-acylglycerophosphoglycerol, n-C18:0) | 2-Acyl-sn-glycero-3-phosphoglycerol octadecanoyl + H2O ⇌ H+ + ocdca + Glycerophosphoglycerol | cytosol | 3.1.1.5 | QRT30208.1 | -
rxn08812_c0: Lysophospholipase L1 (2-acylglycerophosphoglycerol, n-C14:1) (periplasm) | 1-Acyl-sn-glycero-3-phosphoglycerol tetradec-7-enoyl + H2O ⇌ H+ + Glycerophosphoglycerol + tetradecenoate | cytosol | 3.1.1.5 | QRT30208.1 | -
rxn08846_c0: Lysophospholipase L2 (2-acylglycerophosphoglycerol, n-C14:0) | 2-Acyl-sn-glycero-3-phosphoglycerol tetradecanoyl + H2O ⇌ H+ + Glycerophosphoglycerol + Myristic acid | cytosol | 3.1.1.5 | QRT30208.1 | -
rxn08851_c0: Lysophospholipase L2 (2-acylglycerophosphoglycerol, n-C18:1) | 2-Acyl-sn-glycero-3-phosphoglycerol octadec-11-enoyl + H2O ⇌ H+ + Glycerophosphoglycerol + octadecenoate | cytosol | 3.1.1.5 | QRT30208.1 | -
rxn08811_c0: Lysophospholipase L1 (2-acylglycerophosphoglycerol, n-C14:0) (periplasm) | 1-Acyl-sn-glycero-3-phosphoglycerol tetradecanoyl + H2O ⇌ H+ + Glycerophosphoglycerol + Myristic acid | cytosol | 3.1.1.5 | QRT30208.1 | -
rxn08816_c0: Lysophospholipase L1 (2-acylglycerophosphoglycerol, n-C18:1) (periplasm) | 1-Acyl-sn-glycero-3-phosphoglycerol octadec-11-enoyl + H2O ⇌ H+ + Glycerophosphoglycerol + octadecenoate | cytosol | 3.1.1.5 | QRT30208.1 | -
rxn08849_c0: Lysophospholipase L2 (2-acylglycerophosphoglycerol, n-C16:1) | 2-Acyl-sn-glycero-3-phosphoglycerol hexadec-9-enoyl + H2O ⇌ H+ + Glycerophosphoglycerol + hexadecenoate | cytosol | 3.1.1.5 | QRT30208.1 | -
rxn08842_c0: Lysophospholipase L2 (2-acylglycerophosphoethanolamine, n-C16:1) | 2-Acyl-sn-glycero-3-phosphoethanolamine hexadec-9-enoyl + H2O ⇌ H+ + Glycerophosphoethanolamine + hexadecenoate | cytosol | 3.1.1.5 | QRT30208.1 | -
rxn08805_c0: Lysophospholipase L1 (2-acylglycerophosphoethanolamine, n-C14:1) (periplasm) | 1-Acyl-sn-glycero-3-phosphoethanolamine tetradec-7-enoyl + H2O ⇌ H+ + Glycerophosphoethanolamine + tetradecenoate | cytosol | 3.1.1.5 | QRT30208.1 | -
rxn10287_c0: anteisopentadecanoyl-UDP-glucosyltransferase (monoglucosyl) | 1,2-Dianteisopentadecanoyl-sn-glycerol + UDP-glucose ⇌ UDP + Monoglucosyl-1,2 dianteisopentadecanoylglycerol | cytosol | - | QRT29457.1 | -
rxn10278_c0: anteisopentadecanoyl-UDP-glucosyltransferase (diglucosyl) | UDP-glucose + Monoglucosyl-1,2 dianteisopentadecanoylglycerol ⇌ Diglucosyl-1,2 dianteisopentadecanoylglycerol + UDP | cytosol | - | QRT29457.1 | -
rxn08084_c0: 1-tetradecanoyl-sn-glycerol 3-phosphate O-acyltransferase (n-C14:0) | Myristoyl-ACP + 1-tetradecanoyl-sn-glycerol 3-phosphate + H+ → ACP + 1,2-ditetradecanoyl-sn-glycerol 3-phosphate | cytosol | 2.3.1.51 | QRT30308.1 or QRT30006.1 | -
rxn08307_c0: CDP-diacylglycerol synthetase (n-C14:0) | CTP + 1,2-ditetradecanoyl-sn-glycerol 3-phosphate → PPi + H+ + CDP-1,2-ditetradecanoylglycerol | cytosol | 2.7.7.41 | QRT31083.1 | -
rxn10225_c0: isohexadecanoyl-phosphatidate cytidylyltransferase | 1,2-diisohexadecanoyl-sn-glycerol 3-phosphate + CTP → PPi + H+ + CDP-1,2-diisohexadecanoylglycerol | cytosol | 2.7.7.41 | QRT31083.1 | -
rxn00816_c0: Lactose galactohydrolase | LACT + H2O ⇌ Galactose + D-Glucose | cytosol | 3.2.1.108, 3.2.1.23 | QRT29841.1 or QRT30385.1 or QRT31586.1 or QRT31684.1 or QRT29712.1 or QRT30761.1 or QRT30718.1 or QRT29840.1 | -
rxn08934_c0: Maltodextrin glucosidase (maltopentaose) | Maltopentaose + H2O ⇌ Maltotetraose + D-Glucose | cytosol | - | QRT30092.1 | -
rxn08935_c0: Maltodextrin glucosidase (maltohexaose) | H2O + Maltohexaose ⇌ D-Glucose + Maltopentaose | cytosol | - | QRT30092.1 | -
rxn08933_c0: Maltodextrin glucosidase (maltotetraose) | H2O + Maltotetraose ⇌ D-Glucose + Amylotriose | cytosol | - | QRT29812.1 | -
rxn08936_c0: Maltodextrin glucosidase (maltoheptaose) | Maltoheptaose + H2O ⇌ D-Glucose + Maltohexaose | cytosol | - | QRT29812.1 | -
rxn08129_c0: Amylomaltase (maltohexaose) | Maltose + Maltohexaose ⇌ D-Glucose + Maltoheptaose | cytosol | 2.4.1.25 | QRT29814.1 | -
rxn08942_c0: Maltodextrin phosphorylase (maltohexaose) | Phosphate + Maltohexaose ⇌ Glucose-1-phosphate + Maltopentaose | cytosol | - | QRT29815.1 or QRT30254.1 | -
rxn08941_c0: Maltodextrin phosphorylase (maltopentaose) | Phosphate + Maltopentaose ⇌ Glucose-1-phosphate + Maltotetraose | cytosol | - | QRT29815.1 or QRT30254.1 | -
rxn05740_c0: 1,4-alpha-glucan-branching enzyme | Phosphate + Glycogen ⇌ Glucose-1-phosphate + glycogen(n-1) | cytosol | - | QRT29815.1 or QRT30254.1 | -